Organism: Escherichia coli E24377A
Category: Metabolite Pathway / Metabolic
Propagated by homology from SMP0002079

## Description
The assembly of a biotin-carboxyl carrier protein starts with a biotin carboxyl carrier protein monomer interacting with an ATP, and a biotin through a biotin -acetyl-coa-carboxylase ligase resulting in the release of a hydrogen ion, an AMP, a diphosphate and a biotynylated BCCP monomer. The latter compound reacts spontaneously to create a biotinylated BCCP dimer. This compound in turn reacts with a hydrogen carbonate and an ATP driven biotin carboxylase resulting in the release of ADP, a hydrogen Ion , a phosphate and a carboxylated biotinylated BCCP dimer. This complex can be degraded by reacting with water, an acetyl0CoA, and an ATP driven acetyl-CoA carboxyltransferase resulting in the release of a hydrogen ion, a phosphate, an ADP, a malonyl-CoA and a biotynylated BCCP dimer

## References
PMID 3899863, PMID 3536662, PMID 8265357, PMID 3040739, PMID 3040734, PMID 9205837, PMID 1355089, PMID 9339543, PMID 9278503, PMID 1682920, PMID 1370469, PMID 2660106, PMID 2575489

Pathway: Biotin-Carboxyl Carrier Protein Assembly (SMP0362111, PW367940)